AGORA2 Kluyvera cryocrescens L2: Glycine, serine, alanine, and threonine metabolism
Organism: Kluyvera cryocrescens L2
20 reactions and 25 genes.
Reactions are grouped by the subsystem they have in other AGORA2 strains.

reaction | equation | compartment | EC | gene rule | PMID
AACTOOR: Aminoacetone:Oxygen Oxidoreductase (Deaminating) (Flavin-Containing) | ammonioacetone + H2O + O2 => Hydrogen peroxide + methylglyoxal + Ammonium | cytoplasm | 1.4.3.21, 1.4.3.4, 1.4.3.6 | KP80_RS09115 | -
ASPKi: aspartate kinase, irreversible | L-aspartate + ATP => 4-Phospho-L-aspartate + ADP | cytoplasm | - | KP80_RS19525 or KP80_RS13815 or KP80_RS01495 or KP80_RS08275 | -
ASAD: aspartate-semialdehyde dehydrogenase | L-Aspartate 4-semialdehyde + NADP+ + phosphate <=> 4-Phospho-L-aspartate + H+ + NADPH | cytoplasm | 1.2.1.11 | KP80_RS06885 | -
CHOLSH: Choline sulfate sulfohydrolase | Choline sulfate + H2O => Choline + H+ + sulfate | cytoplasm | 3.1.6.6 | KP80_RS15815 | -
HSDx: homoserine dehydrogenase (NADH) | L-homoserine + NAD+ <=> L-Aspartate 4-semialdehyde + H+ + NADH | cytoplasm | 1.1.1.3 | KP80_RS08275 or KP80_RS13815 | -
HSDy: homoserine dehydrogenase (NADPH) | L-homoserine + NADP+ <=> L-Aspartate 4-semialdehyde + H+ + NADPH | cytoplasm | 1.1.1.3 | KP80_RS13815 or KP80_RS08275 | -
HSK: homoserine kinase | ATP + L-homoserine => ADP + H+ + O-phosphonato-L-homoserine(2-) | cytoplasm | 2.7.1.39 | KP80_RS08270 | -
THRS: Threonine Synthase | H2O + O-phosphonato-L-homoserine(2-) => phosphate + L-threonine | cytoplasm | 4.2.3.1 | KP80_RS08265 | -
THRAi: Threonine aldolase | L-threonine => Acetaldehyde + Glycine | cytoplasm | - | KP80_RS14260 | -
GCCa: glycine-cleavage complex | Glycine + H+ + Lipoylprotein => S-Aminomethyldihydrolipoylprotein + CO2 | cytoplasm | 1.4.4.2 | KP80_RS02420 | -
GCCb: glycine cleavage complex | S-Aminomethyldihydrolipoylprotein + 5,6,7,8-Tetrahydrofolate => Dihydrolipolprotein + 5,10-Methylenetetrahydrofolate + Ammonium | cytoplasm | 2.1.2.10 | KP80_RS02415 and KP80_RS02410 | -
GCCc: glycine-cleavage complex | Dihydrolipolprotein + NAD+ => H+ + Lipoylprotein + NADH | cytoplasm | 1.8.1.4 | (KP80_RS02415 and KP80_RS02420) or (KP80_RS02415 and unknown genes | -
GHMT2r: Glycine Hydroxymethyltransferase, Reversible | L-serine + 5,6,7,8-Tetrahydrofolate <=> Glycine + H2O + 5,10-Methylenetetrahydrofolate | cytoplasm | 2.1.2.1 | KP80_RS03815 | -
GLYATi: glycine C-acetyltransferase irreversible | Acetyl-CoA + Glycine => L-2-amino-3-oxobutanoic acid + CoA | cytoplasm | - | KP80_RS06325 | -
THRD: L-threonine dehydrogenase | NAD+ + L-threonine => L-2-amino-3-oxobutanoic acid + H+ + NADH | cytoplasm | 1.1.1.103 | KP80_RS06330 | -
THRD_L: L-Threonine Deaminase | L-threonine => 2-Oxobutanoate + Ammonium | cytoplasm | 4.3.1.19 | KP80_RS11040 or KP80_RS20755 | -
PGCDr: 3-Phospho-D-glycerateNAD+ 2-oxidoreductase | 3-Phospho-D-glycerate + NAD+ <=> 3-phosphonatooxypyruvate(3-) + H+ + NADH | cytoplasm | 1.1.1.95 | KP80_RS02375 or KP80_RS08055 | -
PSERT: Phosphoserine Transaminase | 3-phosphonatooxypyruvate(3-) + L-glutamate => 2-Oxoglutarate + O-Phospho-L-serine | cytoplasm | 2.6.1.52 | KP80_RS12785 | -
PSP_L: Phosphoserine Phosphatase (L-Serine) | H2O + O-Phospho-L-serine => phosphate + L-serine | cytoplasm | 3.1.3.3 | KP80_RS18225 or KP80_RS08385 or KP80_RS18230 | -
SERD_D: d_Serine deaminase | D-serine => Ammonium + Pyruvate | cytoplasm | 4.3.1.18 | KP80_RS15850 | -

Genes: KP80_RS09115, KP80_RS06885, KP80_RS19525, KP80_RS13815, KP80_RS01495, KP80_RS08275, KP80_RS15815, KP80_RS02420, KP80_RS02415, KP80_RS02410, KP80_RS03815, KP80_RS06325, KP80_RS08270, KP80_RS02375, KP80_RS08055, KP80_RS12785, KP80_RS18225, KP80_RS08385, KP80_RS18230, KP80_RS15850, KP80_RS14260, KP80_RS06330, KP80_RS11040, KP80_RS20755, KP80_RS08265